Lachnobacterium_bovis_C6A12_[LacbovC6A12_FD]-draft (thh32/MiMiC2): UTP and CTP dephosphorylation II
Organism: Lachnobacterium bovis C6A12
3 reactions and 13 genes.

- H2O + ATP -> Phosphate + H+ + ADP in the cytosol. ATP phosphohydrolase (protein-secreting) (EC 7.5.2.1, 3.6.3.19), encoded by (scaffold00001_34540_33521 and (scaffold00007_128637_127138 or scaffold00007_73110_72421) and (scaffold00007_71436_70075 or scaffold00007_126203_124836)) or scaffold00001_35537_34560 or scaffold00002_313859_312381 or scaffold00002_30876_31967 or scaffold00002_263702_264748 or scaffold00012_36519_38207 or scaffold00012_51196_49781 or scaffold00015_32028_33575.
- ATP + NH3 + UTP -> Phosphate + 2 H+ + ADP + CTP in the cytosol. UTP:ammonia ligase(ADP-forming) (EC 6.3.4.2), encoded by scaffold00003_116317_114731.
- H2O + ATP + L-Glutamine + UTP -> Phosphate + 2 H+ + ADP + L-Glutamate + CTP in the cytosol. UTP:L-glutamine amido-ligase (ADP-forming) (EC 6.3.4.2), encoded by scaffold00003_116317_114731.

Genes: scaffold00001_34540_33521, scaffold00007_128637_127138, scaffold00007_73110_72421, scaffold00007_71436_70075, scaffold00007_126203_124836, scaffold00001_35537_34560, scaffold00002_313859_312381, scaffold00002_30876_31967, scaffold00002_263702_264748, scaffold00012_36519_38207, scaffold00012_51196_49781, scaffold00015_32028_33575, scaffold00003_116317_114731